Starch and sucrose metabolism in an organism or community that the file does not name
Subsystem of SRR9205996.asm1 (Gibbons-Lab/2021_microbiome_course_data), a genome-scale metabolic model of an organism or community that the file does not name. It holds 6 reactions and 4 genes.
The model file names no subsystems; reactions are grouped by the subsystem or pathway that their identifiers have in BiGG, VMH, KEGG or MetaCyc, so a group may be only a fragment of its pathway.

- ATP + Cellobiose + H2O => ADP + D-Glucose 6-phosphate + D-Glucose + H+ in the cytosol. Beta-glucoside kinase, encoded by k141_38_100.
- H2O + Maltose 6'-phosphate <=> D-Glucose 6-phosphate + D-Glucose in the cytosol. Maltose 6  phosphate glucosidase (EC 3.2.1.122), no gene assigned.
- H2O + Maltose => 2 D-Glucose in the cytosol. Alpha glucosidase (EC 3.2.1.20), encoded by k141_21_188.
- Maltose + Phosphate => H2O + Maltose 6'-phosphate in the cytosol. MNXR86162, encoded by k141_10_240.
- Glycogen 4 units linear glucan => Branching glycogen 4 units in the cytosol. 1 4 alpha glucan branching enzyme  glyg4n   bglyg4n, encoded by k141_21_304.
- Branching glycogen 4 units => Glycogen 4 units linear glucan in the cytosol. Glycogen debranching enzyme  bglyg4n   glyg4n, no gene assigned.